Proteasome - Cutibacterium acnes TypeIA2 P.acn17
KEGG pathway pav03050
Organism: Cutibacterium acnes TypeIA2 P.acn17 (Prokaryotes > Bacteria > Actinomycetota > Cutibacterium)
Projected from a reference pathway through KEGG orthologs, so not all of it need apply to this organism.
Only part of this genome's gene assignments is listed here.
Class: Genetic Information Processing > Folding, sorting and degradation

The proteasome is a protein-destroying apparatus involved in many essential cellular functions, such as regulation of cell cycle, cell differentiation, signal transduction pathways, antigen processing for appropriate immune responses, stress signaling, inflammatory responses, and apoptosis. It is capable of degrading a variety of cellular proteins in a rapid and timely fashion and most substrate proteins are modified by ubiquitin before their degradation by the proteasome. The proteasome is a large protein complex consisting of a proteolytic core called the 20S particle and ancillary factors that regulate its activity in various ways. The most common form is the 26S proteasome containing one 20S core particle and two 19S regulatory particles that enable the proteasome to degrade ubiquitinated proteins by an ATP-dependent mechanism. Another form is the immunoproteasome containing two 11S regulatory particles, PA28 alpha and PA28 beta, which are induced by interferon gamma under the conditions of intensified immune response. Other regulatory particles include PA28 gamma and PA200. Although PA28 gamma also belongs to a family of activators of the 20S proteasome, it is localized within the nucleus and forms a homoheptamer. PA28 gamma has been implicated in the regulation of cell cycle progression and apoptosis. PA200 has been identified as a large nuclear protein that stimulates proteasomal hydrolysis of peptides.

Genes
  TIA2EST22_06005: proteasome, alpha subunit [K03432; EC 3.4.25.1]
  TIA2EST22_06000: proteasome, beta subunit [K03433; EC 3.4.25.1]
